Biosynthesis of amino acids - Lactococcus protaetiae
KEGG pathway lack01230
Organism: Lactococcus protaetiae (Prokaryotes > Bacteria > Bacilli > Lactococcus)
Derived from the reference map by orthology, which does not show that the pathway is active here.
Class: Pathway map

This map presents a modular architecture of the biosynthesis pathways of twenty amino acids, which may be viewed as consisting of the core part and its extensions. The core part is the KEGG module for conversion of three-carbon compounds from glyceraldehyde-3P to pyruvate, together with the pathways around serine and glycine. This KEGG module is the most conserved one in the KEGG MODULE database and is found in almost all the completely sequenced genomes. The extensions are the pathways containing the reaction modules RM001, RM033, RM032, and RM002 for biosynthesis of branched-chain amino acids (left) and basic amino acids (bottom), and the pathways for biosynthesis of histidine and aromatic amino acids (top right). It is interesting to note that the so-called essential amino acids that cannot be synthesized in human and other organisms generally appear in these extensions. Furthermore, the bottom extension of basic amino acids appears to be most divergent containing multiple pathways for lysine biosynthesis and multiple gene sets for arginine biosynthesis.

Valine/isoleucine biosynthesis, pyruvate => valine / 2-oxobutanoate => isoleucine (module M00019, complete in this genome)
1. Pyruvate => (S)-2-Acetolactate. (S)-2-Acetolactate + CO2 <=> 2 Pyruvate (R00226, EC 2.2.1.6). Catalysed by acetolactate synthase I/II/III large subunit: FLP15_08835, alsS (FLP15_08890); acetolactate synthase I/III small subunit: ilvN (FLP15_08830).
2. (S)-2-Acetolactate <=> 3-Hydroxy-3-methyl-2-oxobutanoic acid (R05071, EC 1.1.1.86). Catalysed by ketol-acid reductoisomerase: ilvC (FLP15_08825).
3. 3-Hydroxy-3-methyl-2-oxobutanoic acid => (R)-2,3-Dihydroxy-3-methylbutanoate. (R)-2,3-Dihydroxy-3-methylbutanoate + NADP+ <=> 3-Hydroxy-3-methyl-2-oxobutanoic acid + NADPH + H+ (R04440, EC 1.1.1.86). Catalysed by ketol-acid reductoisomerase: ilvC.
Alternative to steps 2-3: (S)-2-Acetolactate => (R)-2,3-Dihydroxy-3-methylbutanoate. (R)-2,3-Dihydroxy-3-methylbutanoate + NADP+ <=> (S)-2-Acetolactate + NADPH + H+ (R04439, EC 1.1.1.86). Catalysed by ketol-acid reductoisomerase: ilvC.
4. (R)-2,3-Dihydroxy-3-methylbutanoate => 3-Methyl-2-oxobutanoic acid. (R)-2,3-Dihydroxy-3-methylbutanoate <=> 3-Methyl-2-oxobutanoic acid + H2O (R04441, EC 4.2.1.9). Catalysed by dihydroxy-acid dehydratase: ilvD (FLP15_08840).
5. 3-Methyl-2-oxobutanoic acid <=> L-Valine. L-Valine + 2-Oxoglutarate <=> 3-Methyl-2-oxobutanoic acid + L-Glutamate (R01214, EC 2.6.1.42). Catalysed by branched-chain amino acid aminotransferase: FLP15_09360.
6. New starting compound: 2-Oxobutanoate => (S)-2-Aceto-2-hydroxybutanoate. Pyruvate + 2-Oxobutanoate <=> (S)-2-Aceto-2-hydroxybutanoate + CO2 (R08648, EC 2.2.1.6). Catalysed by acetolactate synthase I/II/III large subunit: FLP15_08835, alsS; acetolactate synthase I/III small subunit: ilvN.
7. (S)-2-Aceto-2-hydroxybutanoate <=> (R)-3-Hydroxy-3-methyl-2-oxopentanoate (R05069, EC 1.1.1.86). Catalysed by ketol-acid reductoisomerase: ilvC.
8. (R)-3-Hydroxy-3-methyl-2-oxopentanoate => (R)-2,3-Dihydroxy-3-methylpentanoate. (R)-2,3-Dihydroxy-3-methylpentanoate + NADP+ <=> (R)-3-Hydroxy-3-methyl-2-oxopentanoate + NADPH + H+ (R05068, EC 1.1.1.86). Catalysed by ketol-acid reductoisomerase: ilvC.
9. (R)-2,3-Dihydroxy-3-methylpentanoate => (S)-3-Methyl-2-oxopentanoic acid. (R)-2,3-Dihydroxy-3-methylpentanoate <=> (S)-3-Methyl-2-oxopentanoic acid + H2O (R05070, EC 4.2.1.9). Catalysed by dihydroxy-acid dehydratase: ilvD.
10. (S)-3-Methyl-2-oxopentanoic acid <=> L-Isoleucine. L-Isoleucine + 2-Oxoglutarate <=> (S)-3-Methyl-2-oxopentanoic acid + L-Glutamate (R02199, EC 2.6.1.42). Catalysed by branched-chain amino acid aminotransferase: FLP15_09360.

Glycolysis, core module involving three-carbon compounds (module M00002, complete in this genome)
1. Glycerone phosphate <=> D-Glyceraldehyde 3-phosphate. D-Glyceraldehyde 3-phosphate <=> Glycerone phosphate (R01015, EC 5.3.1.1). Catalysed by triosephosphate isomerase (TIM): FLP15_09215.
2. D-Glyceraldehyde 3-phosphate <=> 3-Phospho-D-glyceroyl phosphate. D-Glyceraldehyde 3-phosphate + Orthophosphate + NAD+ <=> 3-Phospho-D-glyceroyl phosphate + NADH + H+ (R01061, EC 1.2.1.12). Catalysed by glyceraldehyde 3-phosphate dehydrogenase (phosphorylating): gap (FLP15_02300), gap (FLP15_05425).
3. 3-Phospho-D-glyceroyl phosphate <=> 3-Phospho-D-glycerate. ATP + 3-Phospho-D-glycerate <=> ADP + 3-Phospho-D-glyceroyl phosphate (R01512, EC 2.7.2.3). Catalysed by phosphoglycerate kinase: FLP15_04105.
4. 3-Phospho-D-glycerate <=> 2-Phospho-D-glycerate. 2-Phospho-D-glycerate <=> 3-Phospho-D-glycerate (R01518, EC 5.4.2.11). Catalysed by 2,3-bisphosphoglycerate-dependent phosphoglycerate mutase: FLP15_04555, FLP15_07500.
5. 2-Phospho-D-glycerate <=> Phosphoenolpyruvate. 2-Phospho-D-glycerate <=> Phosphoenolpyruvate + H2O (R00658, EC 4.2.1.11). Catalysed by enolase 1/2/3: FLP15_06130, FLP15_08640.
6. Phosphoenolpyruvate => Pyruvate. ATP + Pyruvate <=> ADP + Phosphoenolpyruvate (R00200, EC 2.7.1.40). Catalysed by pyruvate kinase: pyk (FLP15_08185).

Threonine biosynthesis, aspartate => homoserine => threonine (module M00018, complete in this genome)
1. L-Aspartate => 4-Phospho-L-aspartate. ATP + L-Aspartate <=> ADP + 4-Phospho-L-aspartate (R00480, EC 2.7.2.4). Catalysed by aspartate kinase: FLP15_06550.
2. 4-Phospho-L-aspartate => L-Aspartate 4-semialdehyde. L-Aspartate 4-semialdehyde + Orthophosphate + NADP+ <=> 4-Phospho-L-aspartate + NADPH + H+ (R02291, EC 1.2.1.11). Catalysed by aspartate-semialdehyde dehydrogenase: FLP15_11105.
3. L-Aspartate 4-semialdehyde => L-Homoserine. L-Homoserine + NAD+ <=> L-Aspartate 4-semialdehyde + NADH + H+ (R01773, EC 1.1.1.3). Catalysed by homoserine dehydrogenase: FLP15_08975. Alternatively: L-Homoserine + NADP+ <=> L-Aspartate 4-semialdehyde + NADPH + H+ (R01775, EC 1.1.1.3). Catalysed by homoserine dehydrogenase: FLP15_08975.
4. L-Homoserine => O-Phospho-L-homoserine. ATP + L-Homoserine <=> ADP + O-Phospho-L-homoserine (R01771, EC 2.7.1.39). Catalysed by homoserine kinase: FLP15_08970.
5. O-Phospho-L-homoserine => L-Threonine. O-Phospho-L-homoserine + H2O <=> L-Threonine + Orthophosphate (R01466, EC 4.2.3.1). Catalysed by threonine synthase: FLP15_01155.

Proline biosynthesis, glutamate => proline (module M00015, complete in this genome)
1. L-Glutamate => L-Glutamyl 5-phosphate. ATP + L-Glutamate <=> ADP + L-Glutamyl 5-phosphate (R00239, EC 2.7.2.11). Catalysed by glutamate 5-kinase: proB (FLP15_11045).
2. L-Glutamyl 5-phosphate => L-Glutamate 5-semialdehyde. L-Glutamate 5-semialdehyde + Orthophosphate + NADP+ <=> L-Glutamyl 5-phosphate + NADPH + H+ (R03313, EC 1.2.1.41). Catalysed by glutamate-5-semialdehyde dehydrogenase: FLP15_11040.
3. L-Glutamate 5-semialdehyde => (S)-1-Pyrroline-5-carboxylate. L-Glutamate 5-semialdehyde <=> (S)-1-Pyrroline-5-carboxylate + H2O (R03314). Non-enzymatic.
4. (S)-1-Pyrroline-5-carboxylate => L-Proline. L-Proline + NADP+ <=> (S)-1-Pyrroline-5-carboxylate + NADPH + H+ (R01251, EC 1.5.1.2). Catalysed by pyrroline-5-carboxylate reductase: FLP15_12605.

Arginine biosynthesis, ornithine => arginine (module M00844, complete in this genome)
1. Carbamoyl phosphate + L-Ornithine => L-Citrulline. Carbamoyl phosphate + L-Ornithine <=> Orthophosphate + L-Citrulline (R01398, EC 2.1.3.3). Catalysed by ornithine carbamoyltransferase: argF (FLP15_00750), argF (FLP15_08745).
2. L-Citrulline + L-Aspartate => N-(L-Arginino)succinate. ATP + L-Citrulline + L-Aspartate <=> AMP + Diphosphate + N-(L-Arginino)succinate (R01954, EC 6.3.4.5). Catalysed by argininosuccinate synthase: FLP15_03335.
3. N-(L-Arginino)succinate => L-Arginine + Fumarate. N-(L-Arginino)succinate <=> Fumarate + L-Arginine (R01086, EC 4.3.2.1). Catalysed by argininosuccinate lyase: argH (FLP15_03340).

Cysteine biosynthesis, serine => cysteine (module M00021, complete in this genome)
1. L-Serine => O-Acetyl-L-serine. L-Serine + Acetyl-CoA <=> O-Acetyl-L-serine + CoA (R00586, EC 2.3.1.30). Catalysed by serine O-acetyltransferase: cysE (FLP15_12370).
2. O-Acetyl-L-serine + Hydrogen sulfide => L-Cysteine. O-Acetyl-L-serine + Hydrogen sulfide <=> L-Cysteine + Acetate (R00897, EC 2.5.1.47). Catalysed by cysteine synthase: cysK (FLP15_07430).

Methionine biosynthesis, aspartate => homoserine => methionine (module M00017, partly present)
1. L-Aspartate => 4-Phospho-L-aspartate. Reaction R00480 (FLP15_06550), as in step 1 of module M00018.
2. 4-Phospho-L-aspartate => L-Aspartate 4-semialdehyde. Reaction R02291 (FLP15_11105), as in step 2 of module M00018.
3. L-Aspartate 4-semialdehyde => L-Homoserine. Reaction R01773 (FLP15_08975), as in step 3 of module M00018. Alternatively: Reaction R01775 (FLP15_08975), as in step 3 of module M00018.
4. L-Homoserine => O-Succinyl-L-homoserine. Succinyl-CoA + L-Homoserine <=> CoA + O-Succinyl-L-homoserine (R01777, EC 2.3.1.46). Catalysed by homoserine O-succinyltransferase/O-acetyltransferase: FLP15_00210.
5. O-Succinyl-L-homoserine => L-Cystathionine. Reaction R03260. No gene is listed for this step.
6. From the product of step 3: L-Homoserine => O-Phospho-L-homoserine. Reaction R01771 (FLP15_08970), as in step 4 of module M00018.
7. O-Phospho-L-homoserine => L-Cystathionine. Reaction R13363. No gene is listed for this step.
8. L-Cystathionine => L-Homocysteine. L-Cystathionine + H2O <=> L-Homocysteine + Ammonia + Pyruvate (R01286, EC 4.4.1.13). Catalysed by cysteine-S-conjugate beta-lyase: FLP15_07425.
9. L-Homocysteine => L-Methionine. 5-Methyltetrahydropteroyltri-L-glutamate + L-Homocysteine <=> Tetrahydropteroyltri-L-glutamate + L-Methionine (R04405, EC 2.1.1.14). Catalysed by 5-methyltetrahydropteroyltriglutamate--homocysteine methyltransferase: metE (FLP15_09230).

Histidine biosynthesis, PRPP => histidine (module M00026, partly present)
1. 5-Phospho-alpha-D-ribose 1-diphosphate => 1-(5-Phospho-D-ribosyl)-ATP. 1-(5-Phospho-D-ribosyl)-ATP + Diphosphate <=> ATP + 5-Phospho-alpha-D-ribose 1-diphosphate (R01071, EC 2.4.2.17). Catalysed by ATP phosphoribosyltransferase: FLP15_08215; ATP phosphoribosyltransferase regulatory subunit: FLP15_08210.
2. 1-(5-Phospho-D-ribosyl)-ATP => Phosphoribosyl-AMP. 1-(5-Phospho-D-ribosyl)-ATP + H2O <=> Phosphoribosyl-AMP + Diphosphate (R04035, EC 3.6.1.31). Catalysed by phosphoribosyl-AMP cyclohydrolase / phosphoribosyl-ATP pyrophosphohydrolase: FLP15_08245.
3. Phosphoribosyl-AMP => 5-(5-Phospho-D-ribosylaminoformimino)-1-(5-phosphoribosyl)-imidazole-4-carboxamide. Phosphoribosyl-AMP + H2O <=> 5-(5-Phospho-D-ribosylaminoformimino)-1-(5-phosphoribosyl)-imidazole-4-carboxamide (R04037, EC 3.5.4.19). Catalysed by phosphoribosyl-AMP cyclohydrolase / phosphoribosyl-ATP pyrophosphohydrolase: FLP15_08245.
4. 5-(5-Phospho-D-ribosylaminoformimino)-1-(5-phosphoribosyl)-imidazole-4-carboxamide <=> N-(5'-Phospho-D-1'-ribulosylformimino)-5-amino-1-(5''-phospho-D-ribosyl)-4-imidazolecarboxamide (R04640, EC 5.3.1.16). Catalysed by phosphoribosylformimino-5-aminoimidazole carboxamide ribotide isomerase: hisA (FLP15_08235).
5. N-(5'-Phospho-D-1'-ribulosylformimino)-5-amino-1-(5''-phospho-D-ribosyl)-4-imidazolecarboxamide => D-erythro-1-(Imidazol-4-yl)glycerol 3-phosphate. N-(5'-Phospho-D-1'-ribulosylformimino)-5-amino-1-(5''-phospho-D-ribosyl)-4-imidazolecarboxamide + L-Glutamine <=> D-erythro-1-(Imidazol-4-yl)glycerol 3-phosphate + 1-(5'-Phosphoribosyl)-5-amino-4-imidazolecarboxamide + L-Glutamate (R04558, EC 4.3.2.10). Catalysed by imidazole glycerol-phosphate synthase subunit HisF: hisF (FLP15_08240); imidazole glycerol-phosphate synthase subunit HisH: hisH (FLP15_08230).
6. D-erythro-1-(Imidazol-4-yl)glycerol 3-phosphate => 3-(Imidazol-4-yl)-2-oxopropyl phosphate. D-erythro-1-(Imidazol-4-yl)glycerol 3-phosphate <=> 3-(Imidazol-4-yl)-2-oxopropyl phosphate + H2O (R03457, EC 4.2.1.19). Catalysed by imidazoleglycerol-phosphate dehydratase: hisB (FLP15_08225).
7. 3-(Imidazol-4-yl)-2-oxopropyl phosphate => L-Histidinol phosphate. Reaction R03243. No gene is listed for this step.
8. L-Histidinol phosphate => L-Histidinol. L-Histidinol phosphate + H2O <=> L-Histidinol + Orthophosphate (R03013, EC 3.1.3.15). Catalysed by histidinol-phosphatase (PHP family): FLP15_08250.
9. L-Histidinol => L-Histidinal. L-Histidinol + NAD+ <=> L-Histidinal + NADH + H+ (R03012, EC 1.1.1.23). Catalysed by histidinol dehydrogenase: hisD (FLP15_08220).
10. L-Histidinal => L-Histidine. L-Histidinal + H2O + NAD+ <=> L-Histidine + NADH + H+ (R01163, EC 1.1.1.23). Catalysed by histidinol dehydrogenase: hisD.

Lysine biosynthesis, acetyl-DAP pathway, aspartate => lysine (module M00525, partly present)
1. L-Aspartate => 4-Phospho-L-aspartate. Reaction R00480 (FLP15_06550), as in step 1 of module M00018.
2. 4-Phospho-L-aspartate => L-Aspartate 4-semialdehyde. Reaction R02291 (FLP15_11105), as in step 2 of module M00018.
3. L-Aspartate 4-semialdehyde => (2S,4S)-4-Hydroxy-2,3,4,5-tetrahydrodipicolinate. L-Aspartate 4-semialdehyde + Pyruvate <=> (2S,4S)-4-Hydroxy-2,3,4,5-tetrahydrodipicolinate + H2O (R10147, EC 4.3.3.7). Catalysed by 4-hydroxy-tetrahydrodipicolinate synthase: dapA (FLP15_11095).
4. (2S,4S)-4-Hydroxy-2,3,4,5-tetrahydrodipicolinate => 2,3,4,5-Tetrahydrodipicolinate. 2,3,4,5-Tetrahydrodipicolinate + NAD+ + H2O <=> (2S,4S)-4-Hydroxy-2,3,4,5-tetrahydrodipicolinate + NADH + H+ (R04198, EC 1.17.1.8). Catalysed by 4-hydroxy-tetrahydrodipicolinate reductase: FLP15_06975. Alternatively: 2,3,4,5-Tetrahydrodipicolinate + NADP+ + H2O <=> (2S,4S)-4-Hydroxy-2,3,4,5-tetrahydrodipicolinate + NADPH + H+ (R04199, EC 1.17.1.8). Catalysed by 4-hydroxy-tetrahydrodipicolinate reductase: FLP15_06975.
5. 2,3,4,5-Tetrahydrodipicolinate => N-Acetyl-L-2-amino-6-oxopimelate. Reaction R04364. No gene is listed for this step.
6. N-Acetyl-L-2-amino-6-oxopimelate => N6-Acetyl-LL-2,6-diaminoheptanedioate. N6-Acetyl-LL-2,6-diaminoheptanedioate + 2-Oxoglutarate <=> N-Acetyl-L-2-amino-6-oxopimelate + L-Glutamate (R04467, EC 2.6.1.-). Catalysed by aminotransferase: FLP15_02670.
7. N6-Acetyl-LL-2,6-diaminoheptanedioate => LL-2,6-Diaminoheptanedioate. N6-Acetyl-LL-2,6-diaminoheptanedioate + H2O <=> Acetate + LL-2,6-Diaminoheptanedioate (R02733, EC 3.5.1.47). Catalysed by N-acetyldiaminopimelate deacetylase: FLP15_04280.
8. LL-2,6-Diaminoheptanedioate => meso-2,6-Diaminoheptanedioate. Reaction R02735. No gene is listed for this step.
9. meso-2,6-Diaminoheptanedioate => L-Lysine. Reaction R00451. No gene is listed for this step.

Shikimate pathway, phosphoenolpyruvate + erythrose-4P => chorismate (module M00022, partly present)
1. Phosphoenolpyruvate + D-Erythrose 4-phosphate => 2-Dehydro-3-deoxy-D-arabino-heptonate 7-phosphate. Phosphoenolpyruvate + D-Erythrose 4-phosphate + H2O <=> 2-Dehydro-3-deoxy-D-arabino-heptonate 7-phosphate + Orthophosphate (R01826, EC 2.5.1.54). Catalysed by 3-deoxy-7-phosphoheptulonate synthase: FLP15_03240.
2. 2-Dehydro-3-deoxy-D-arabino-heptonate 7-phosphate => 3-Dehydroquinate. 2-Dehydro-3-deoxy-D-arabino-heptonate 7-phosphate <=> 3-Dehydroquinate + Orthophosphate (R03083, EC 4.2.3.4). Catalysed by 3-dehydroquinate synthase: FLP15_11775.
3. 3-Dehydroquinate => 3-Dehydroshikimate. 3-Dehydroquinate <=> 3-Dehydroshikimate + H2O (R03084, EC 4.2.1.10). Catalysed by 3-dehydroquinate dehydratase I: aroD (FLP15_11225).
4. 3-Dehydroshikimate => Shikimate. Reaction R02413. No gene is listed for this step.
5. Shikimate => Shikimate 3-phosphate. ATP + Shikimate <=> ADP + Shikimate 3-phosphate (R02412, EC 2.7.1.71). Catalysed by shikimate kinase: FLP15_11660.
6. Shikimate 3-phosphate => 5-O-(1-Carboxyvinyl)-3-phosphoshikimate. Phosphoenolpyruvate + Shikimate 3-phosphate <=> Orthophosphate + 5-O-(1-Carboxyvinyl)-3-phosphoshikimate (R03460, EC 2.5.1.19). Catalysed by 3-phosphoshikimate 1-carboxyvinyltransferase: aroA (FLP15_11675).
7. 5-O-(1-Carboxyvinyl)-3-phosphoshikimate => Chorismate. 5-O-(1-Carboxyvinyl)-3-phosphoshikimate <=> Chorismate + Orthophosphate (R01714, EC 4.2.3.5). Catalysed by chorismate synthase: aroC (FLP15_11740).

Tryptophan biosynthesis, chorismate => tryptophan (module M00023, partly present)
1. Chorismate => Anthranilate. Chorismate + Ammonia <=> Anthranilate + Pyruvate + H2O (R00985, EC 4.1.3.27). Catalysed by anthranilate synthase component I: trpE (FLP15_07440); anthranilate synthase component II: FLP15_07455. Alternatively: Chorismate + L-Glutamine <=> Anthranilate + Pyruvate + L-Glutamate (R00986, EC 4.1.3.27). Catalysed by anthranilate synthase component I: trpE; anthranilate synthase component II: FLP15_07455.
2. Anthranilate => N-(5-Phospho-D-ribosyl)anthranilate. N-(5-Phospho-D-ribosyl)anthranilate + Diphosphate <=> Anthranilate + 5-Phospho-alpha-D-ribose 1-diphosphate (R01073, EC 2.4.2.18). Catalysed by anthranilate phosphoribosyltransferase: trpD (FLP15_07475).
3. N-(5-Phospho-D-ribosyl)anthranilate <=> 1-(2-Carboxyphenylamino)-1-deoxy-D-ribulose 5-phosphate (R03509, EC 5.3.1.24). Catalysed by phosphoribosylanthranilate isomerase: FLP15_07515.
4. 1-(2-Carboxyphenylamino)-1-deoxy-D-ribulose 5-phosphate => Indoleglycerol phosphate. 1-(2-Carboxyphenylamino)-1-deoxy-D-ribulose 5-phosphate <=> Indoleglycerol phosphate + CO2 + H2O (R03508, EC 4.1.1.48). Catalysed by indole-3-glycerol phosphate synthase: trpC (FLP15_07505).
5. Indoleglycerol phosphate => L-Tryptophan. L-Serine + Indoleglycerol phosphate <=> L-Tryptophan + D-Glyceraldehyde 3-phosphate + H2O (R02722, EC 4.2.1.20). Catalysed by tryptophan synthase alpha chain: FLP15_07565.

Arginine biosynthesis, glutamate => acetylcitrulline => arginine (module M00845, partly present)
1. L-Glutamate => N-Acetyl-L-glutamate. Acetyl-CoA + L-Glutamate <=> CoA + N-Acetyl-L-glutamate (R00259, EC 2.3.1.1). Catalysed by glutamate N-acetyltransferase / amino-acid N-acetyltransferase: argJ (FLP15_08730).
2. N-Acetyl-L-glutamate => N-Acetyl-L-glutamate 5-phosphate. ATP + N-Acetyl-L-glutamate <=> ADP + N-Acetyl-L-glutamate 5-phosphate (R02649, EC 2.7.2.8). Catalysed by acetylglutamate kinase: argB (FLP15_08740).
3. N-Acetyl-L-glutamate 5-phosphate => N-Acetyl-L-glutamate 5-semialdehyde. N-Acetyl-L-glutamate 5-semialdehyde + Orthophosphate + NADP+ <=> N-Acetyl-L-glutamate 5-phosphate + NADPH + H+ (R03443, EC 1.2.1.38). Catalysed by N-acetyl-gamma-glutamyl-phosphate reductase: FLP15_08725.
4. N-Acetyl-L-glutamate 5-semialdehyde => N-Acetylornithine. Reaction R02283. No gene is listed for this step.
5. N-Acetylornithine + Carbamoyl phosphate => N-Acetyl-L-citrulline. Reaction R07245. No gene is listed for this step.
6. N-Acetyl-L-citrulline => L-Citrulline. N-Acetyl-L-citrulline + H2O <=> Acetate + L-Citrulline (R09107, EC 3.5.1.16). Catalysed by acetylornithine deacetylase: FLP15_04715, FLP15_05465.
7. L-Citrulline + L-Aspartate => N-(L-Arginino)succinate. Reaction R01954 (FLP15_03335), as in step 2 of module M00844.
8. N-(L-Arginino)succinate => L-Arginine + Fumarate. Reaction R01086 (argH), as in step 3 of module M00844.

Ornithine biosynthesis, glutamate => ornithine (module M00028, partly present)
1. L-Glutamate => N-Acetyl-L-glutamate. Reaction R00259 (argJ), as in step 1 of module M00845.
2. N-Acetyl-L-glutamate => N-Acetyl-L-glutamate 5-phosphate. Reaction R02649 (argB), as in step 2 of module M00845.
3. N-Acetyl-L-glutamate 5-phosphate => N-Acetyl-L-glutamate 5-semialdehyde. Reaction R03443 (FLP15_08725), as in step 3 of module M00845.
4. N-Acetyl-L-glutamate 5-semialdehyde => N-Acetylornithine. Reaction R02283. No gene is listed for this step.
5. N-Acetylornithine => L-Ornithine. N-Acetylornithine + H2O <=> Acetate + L-Ornithine (R00669, EC 3.5.1.16). Catalysed by acetylornithine deacetylase: FLP15_04715, FLP15_05465. Alternatively: N-Acetylornithine + L-Glutamate <=> L-Ornithine + N-Acetyl-L-glutamate (R02282, EC 2.3.1.35). Catalysed by glutamate N-acetyltransferase / amino-acid N-acetyltransferase: argJ.

Pentose phosphate pathway, non-oxidative phase, fructose-6P => ribose-5P (module M00007, partly present)
1. D-Fructose 6-phosphate + D-Glyceraldehyde 3-phosphate <=> D-Erythrose 4-phosphate + D-Xylulose 5-phosphate (R01067, EC 2.2.1.1). Catalysed by transketolase: tkt (FLP15_11125).
2. D-Erythrose 4-phosphate + D-Fructose 6-phosphate <=> Sedoheptulose 7-phosphate + D-Glyceraldehyde 3-phosphate. Reaction R08575. No gene is listed for this step.
3. Sedoheptulose 7-phosphate + D-Glyceraldehyde 3-phosphate <=> D-Ribose 5-phosphate + D-Xylulose 5-phosphate (R01641, EC 2.2.1.1). Catalysed by transketolase: tkt.
4. D-Xylulose 5-phosphate <=> D-Ribulose 5-phosphate. D-Ribulose 5-phosphate <=> D-Xylulose 5-phosphate (R01529, EC 5.1.3.1). Catalysed by ribulose-phosphate 3-epimerase: FLP15_00270.
5. D-Ribulose 5-phosphate <=> D-Ribose 5-phosphate. D-Ribose 5-phosphate <=> D-Ribulose 5-phosphate (R01056, EC 5.3.1.6). Catalysed by ribose 5-phosphate isomerase A: rpiA (FLP15_02210).

Cysteine biosynthesis, methionine => cysteine (module M00609, partly present)
1. L-Methionine => S-Adenosyl-L-methionine. Orthophosphate + Diphosphate + S-Adenosyl-L-methionine <=> ATP + L-Methionine + H2O (R00177, EC 2.5.1.6). Catalysed by S-adenosylmethionine synthetase: FLP15_00060.
2. S-Adenosyl-L-methionine => S-Adenosyl-L-homocysteine. Reaction R10404. No gene is listed for this step.
3. S-Adenosyl-L-homocysteine => S-Ribosyl-L-homocysteine. S-Adenosyl-L-homocysteine + H2O <=> S-Ribosyl-L-homocysteine + Adenine (R00194, EC 3.2.2.9). Catalysed by adenosylhomocysteine nucleosidase: FLP15_12585.
4. S-Ribosyl-L-homocysteine => L-Homocysteine. S-Ribosyl-L-homocysteine <=> (S)-4,5-Dihydroxypentane-2,3-dione + L-Homocysteine (R01291, EC 4.4.1.21). Catalysed by S-ribosylhomocysteine lyase: FLP15_04185.
5. L-Homocysteine => L-Cystathionine. Reaction R10305. No gene is listed for this step.
6. L-Cystathionine => L-Cysteine. Reaction R01001. No gene is listed for this step.

Phenylalanine biosynthesis, chorismate => phenylpyruvate => phenylalanine (module M00024, partly present)
1. Chorismate <=> Prephenate (R01715, EC 5.4.99.5). Catalysed by chorismate mutase: FLP15_01710.
2. Prephenate => Phenylpyruvate. Prephenate <=> Phenylpyruvate + H2O + CO2 (R01373, EC 4.2.1.51). Catalysed by prephenate dehydratase: pheA (FLP15_11655).
3. Phenylpyruvate => L-Phenylalanine. Reaction R00694. No gene is listed for this step.

Formaldehyde assimilation, ribulose monophosphate pathway (module M00345, partly present)
1. D-Ribulose 5-phosphate + Formaldehyde <=> D-arabino-Hex-3-ulose 6-phosphate. Reaction R05338. No gene is listed for this step.
2. D-arabino-Hex-3-ulose 6-phosphate <=> D-Fructose 6-phosphate. Reaction R05339. No gene is listed for this step.
3. D-Fructose 6-phosphate <=> D-Fructose 1,6-bisphosphate. ATP + D-Fructose 6-phosphate <=> ADP + D-Fructose 1,6-bisphosphate (R00756, EC 2.7.1.11). Catalysed by 6-phosphofructokinase 1: pfkA (FLP15_08180).
4. D-Fructose 1,6-bisphosphate <=> D-Glyceraldehyde 3-phosphate. D-Fructose 1,6-bisphosphate <=> Glycerone phosphate + D-Glyceraldehyde 3-phosphate (R01068, EC 4.1.2.13). Catalysed by fructose-bisphosphate aldolase, class II: FLP15_00095, FLP15_09420.

Further reactions
2,3,4,5-Tetrahydrodipicolinate => N-Succinyl-2-L-amino-6-oxoheptanedioate. Succinyl-CoA + 2,3,4,5-Tetrahydrodipicolinate + H2O <=> CoA + N-Succinyl-2-L-amino-6-oxoheptanedioate (R04365, EC 2.3.1.117). Catalysed by 2,3,4,5-tetrahydropyridine-2,6-dicarboxylate N-succinyltransferase: dapD (FLP15_04270).
L-Threonine => 2-Oxobutanoate. L-Threonine <=> 2-Oxobutanoate + Ammonia (R00996, EC 4.3.1.19). Catalysed by threonine dehydratase: ilvA (FLP15_08820).
(R)-2-Methylmalate => 2-Methylmaleate. (R)-2-Methylmalate <=> 2-Methylmaleate + H2O (R03896, EC 4.2.1.35). Catalysed by 3-isopropylmalate/(R)-2-methylmalate dehydratase large subunit: leuC (FLP15_08855); 3-isopropylmalate/(R)-2-methylmalate dehydratase small subunit: leuD (FLP15_08850).
2-Methylmaleate => D-erythro-3-Methylmalate. 2-Methylmaleate + H2O <=> D-erythro-3-Methylmalate (R03898, EC 4.2.1.35). Catalysed by 3-isopropylmalate/(R)-2-methylmalate dehydratase large subunit: leuC; 3-isopropylmalate/(R)-2-methylmalate dehydratase small subunit: leuD.
3-Phospho-D-glycerate <=> 3-Phosphonooxypyruvate. 3-Phospho-D-glycerate + NAD+ <=> 3-Phosphonooxypyruvate + NADH + H+ (R01513, EC 1.1.1.95). Catalysed by D-3-phosphoglycerate dehydrogenase / 2-oxoglutarate reductase: FLP15_08125.
Prephenate => 3-(4-Hydroxyphenyl)pyruvate. Prephenate + NAD+ <=> 3-(4-Hydroxyphenyl)pyruvate + CO2 + NADH + H+ (R01728, EC 1.3.1.12). Catalysed by prephenate dehydrogenase: FLP15_11685.
Oxaloacetate + Acetyl-CoA => Citrate. Citrate + CoA <=> Acetyl-CoA + H2O + Oxaloacetate (R00351, EC 2.3.3.5). Catalysed by 2-methylcitrate synthase: FLP15_06170.
L-Arogenate => L-Phenylalanine. L-Arogenate <=> L-Phenylalanine + H2O + CO2 (R00691, EC 4.2.1.51). Catalysed by prephenate dehydratase: pheA.
D-Ribose 5-phosphate => 5-Phospho-alpha-D-ribose 1-diphosphate. ATP + D-Ribose 5-phosphate <=> AMP + 5-Phospho-alpha-D-ribose 1-diphosphate (R01049, EC 2.7.6.1). Catalysed by ribose-phosphate pyrophosphokinase: FLP15_12395.
3-Methyl-2-oxobutanoic acid => alpha-Isopropylmalate. alpha-Isopropylmalate + CoA <=> Acetyl-CoA + 3-Methyl-2-oxobutanoic acid + H2O (R01213, EC 2.3.3.13). Catalysed by 2-isopropylmalate synthase: FLP15_08865.
alpha-Isopropylmalate => (2R,3S)-3-Isopropylmalate. (2R,3S)-3-Isopropylmalate <=> alpha-Isopropylmalate (R10170, EC 4.2.1.33). Catalysed by 3-isopropylmalate/(R)-2-methylmalate dehydratase large subunit: leuC; 3-isopropylmalate/(R)-2-methylmalate dehydratase small subunit: leuD.
L-Glutamate => L-Glutamine. ATP + L-Glutamate + Ammonia <=> ADP + Orthophosphate + L-Glutamine (R00253, EC 6.3.1.2). Catalysed by glutamine synthetase: glnA (FLP15_01725).
L-Glutamine => L-Glutamate. 2 L-Glutamate + NADP+ <=> L-Glutamine + 2-Oxoglutarate + NADPH + H+ (R00114, EC 1.4.1.13). Catalysed by glutamate synthase (NADPH) small chain: FLP15_09350.
Glycine <=> L-Serine. 5,10-Methylenetetrahydrofolate + Glycine + H2O <=> Tetrahydrofolate + L-Serine (R00945, EC 2.1.2.1). Catalysed by glycine hydroxymethyltransferase: FLP15_05920.
L-Serine => Pyruvate. L-Serine <=> Pyruvate + Ammonia (R00220, EC 4.3.1.17, 4.3.1.19). Catalysed by L-serine dehydratase: sdaAA (FLP15_10740), sdaAB (FLP15_10745); threonine dehydratase: ilvA.
2-Oxoglutarate <=> L-Glutamate. L-Alanine + 2-Oxoglutarate <=> Pyruvate + L-Glutamate (R00258, EC 2.6.1.2). Catalysed by alanine-synthesizing transaminase: FLP15_03545.
(S)-1-Pyrroline-5-carboxylate => L-Proline. L-Proline + NAD+ <=> (S)-1-Pyrroline-5-carboxylate + NADH + H+ (R01248, EC 1.5.1.2). Catalysed by pyrroline-5-carboxylate reductase: FLP15_12605.
O-Phospho-L-serine => L-Cysteine. O-Phospho-L-serine + Hydrogen sulfide <=> L-Cysteine + Orthophosphate (R07274, EC 2.5.1.47). Catalysed by cysteine synthase: cysK.
L-Histidinol => L-Histidine. L-Histidinol + 2 NAD+ + H2O <=> L-Histidine + 2 NADH + 2 H+ (R01158, EC 1.1.1.23). Catalysed by histidinol dehydrogenase: hisD.
L-Leucine <=> 4-Methyl-2-oxopentanoate. L-Leucine + 2-Oxoglutarate <=> 4-Methyl-2-oxopentanoate + L-Glutamate (R01090, EC 2.6.1.42). Catalysed by branched-chain amino acid aminotransferase: FLP15_09360.

Modules complete in this genome
Valine/isoleucine biosynthesis, pyruvate => valine / 2-oxobutanoate => isoleucine (M00019)
Cysteine biosynthesis, serine => cysteine (M00021)
Glycolysis, core module involving three-carbon compounds (M00002)
PRPP biosynthesis, ribose-5P => PRPP (M00005)
Proline biosynthesis, glutamate => proline (M00015)
Threonine biosynthesis, aspartate => homoserine => threonine (M00018)
Isoleucine biosynthesis, threonine => 2-oxobutanoate => isoleucine (M00570)
Arginine biosynthesis, ornithine => arginine (M00844)
